Pathway: Fluorobenzoate degradation - Saccharolobus islandicus L.D.8.5
KEGG pathway sii00364
Organism: Saccharolobus islandicus L.D.8.5 (Prokaryotes > Archaea > Thermoproteota > Saccharolobus)
The steps and any description are KEGG's general ones. This genome's genes are matched to them by orthology.
Only part of this genome's gene assignments is listed here.
Class: Metabolism > Xenobiotics biodegradation and metabolism

Reactions:
2-Bromomaleylacetate => 2-Maleylacetate. 2-Bromomaleylacetate + NADH + H+ <=> 2-Maleylacetate + NAD+ + Bromide (R07781, EC 1.3.1.32). Catalysed by maleylacetate reductase: LD85_0288.
5-Fluoromuconolactone => 2-Maleylacetate. 5-Fluoromuconolactone + H2O <=> 2-Maleylacetate + Hydrofluoric acid (R08120, EC 3.1.1.45). Catalysed by carboxymethylenebutenolidase: LD85_0443.
4-Fluoromuconolactone => 2-Maleylacetate. 4-Fluoromuconolactone + H2O <=> 2-Maleylacetate + Hydrofluoric acid (R08121, EC 3.1.1.45). Catalysed by carboxymethylenebutenolidase: LD85_0443.
